# beta-Lactam resistance - Streptococcus agalactiae ILRI005
KEGG pathway sagi01501
Organism: Streptococcus agalactiae ILRI005 (Prokaryotes > Bacteria > Bacilli > Streptococcus)
Derived from the reference map by orthology, which does not show that the pathway is active here.
Class: Human Diseases > Drug resistance: antimicrobial

Interactions and regulation (reference wiring, genes placed by orthology):
  MSA_130 [ampC] inhibits beta-Lactam antibiotics.
  beta-Lactam antibiotics inhibits MSA_3640 [mrcA], MSA_2290 [pbp1b], MSA_21220 [pbp2A], MSA_9090 [pbp2B] and MSA_3530 [pbp2X].
  beta-Lactam antibiotics indirectly activates MSA_11000 [oppA] group (MSA_11000 [oppA], MSA_2130 [oppA], MSA_2140 [oppB], MSA_2150 [oppC], MSA_2160 [oppD], MSA_2170 [oppF]).
  MSA_11000 [oppA] group indirectly activates MSA_8470 [nagZ].

Genes:
  MSA_8470: Beta-hexosaminidase [K01207; EC 3.2.1.52]
  MSA_130: FIG01114299: hypothetical protein [K01467; EC 3.5.2.6]
  MSA_11000: Oligopeptide ABC transporter, periplasmic oligopeptide-binding protein OppA (TC 3.A.1.5.1) [K15580]
  MSA_2130: Oligopeptide ABC transporter, periplasmic oligopeptide-binding protein OppA (TC 3.A.1.5.1) [K15580]
  MSA_2140: Oligopeptide transport system permease protein OppB (TC 3.A.1.5.1) [K15581]
  MSA_2150: Oligopeptide transport system permease protein OppC (TC 3.A.1.5.1) [K15582]
  MSA_2160: Oligopeptide transport ATP-binding protein OppD (TC 3.A.1.5.1) [K15583]
  MSA_2170: Oligopeptide transport ATP-binding protein OppF (TC 3.A.1.5.1) [K10823]
  MSA_3640: Multimodular transpeptidase-transglycosylase / Penicillin-binding protein 1A/1B (PBP1) [K05366; EC 2.4.99.28, 3.4.16.4]
  MSA_2290: Multimodular transpeptidase-transglycosylase [K03693]
  MSA_21220: Multimodular transpeptidase-transglycosylase [K12555; EC 2.4.99.28, 3.4.16.4]
  MSA_9090: Cell division protein FtsI [Peptidoglycan synthetase] [K00687]
  MSA_3530: Cell division protein FtsI [Peptidoglycan synthetase] [K12556]
